One subsystem of Umetamodel (rlr2931/effective-tribble), a genome-scale metabolic model of an organism or community that the file does not name: 7 reactions.
The model file names no subsystems; reactions are grouped by the subsystem or pathway that their identifiers have in BiGG, VMH, KEGG or MetaCyc, so a group may be only a fragment of its pathway.

- DAHP => Phosphate + 5-Dehydroquinate in the cytosol. 2 Dehydro 3 deoxy D arabino heptonate 7 phosphate phosphate lyase cyclyzing (EC 4.2.3.4), no gene assigned.
- 5-Dehydroquinate => H2O + 3-Dehydroshikimate in the cytosol. 3-Dehydroquinate hydro-lyase (EC 4.2.1.10), no gene assigned.
- 5-O--1-Carboxyvinyl-3-phosphoshikimate => Phosphate + Chorismate in the cytosol. 5 O 1 Carboxyvinyl 3 phosphoshikimate phosphate lyase chorismate forming (EC 4.2.3.5), no gene assigned.
- Chorismate => Prephenate in the cytosol. Chorismate pyruvatemutase (EC 5.4.99.5), no gene assigned.
- H+ + Prephenate => H2O + CO2 + Phenylpyruvate in the cytosol. prephenate hydro lyase decarboxylating phenylpyruvate forming (EC 4.2.1.51, 4.2.1.91), no gene assigned.
- PRPP + Anthranilate => H+ + N-5-phosphoribosyl-anthranilate + PPi in the cytosol. N 5 Phospho D ribosylanthranilate pyrophosphate phosphoribosyl transferase (EC 2.4.2.18), no gene assigned.
- N-5-phosphoribosyl-anthranilate <=> 1-(2-carboxyphenylamino)-1-deoxyribulose 5-phosphate in the cytosol. N-(5-Phospho-beta-D-ribosyl)anthranilate ketol-isomerase (EC 5.3.1.24), no gene assigned.

Subsystem: Phenylalanine, tyrosine and tryptophan biosynthesis